One subsystem of AGORA2 Salmonella enterica subsp enterica serovar Enteritidis str 642046 4 7, a genome-scale metabolic model of Salmonella enterica subsp enterica serovar Enteritidis str 642046 4 7, version 2.01: 46 reactions and 72 genes.

1. 1-Pyrroline-4-hydroxy-2-carboxylate aminohydrolase (decyclizing), EC 3.5.4.22
   1-Pyrroline-4-hydroxy-2-carboxylate + H2O + H+ <=> 2,5-Dioxopentanoate + Ammonium  (cytosol)
   Genes: SEEE4647_RS44880

2. 5-deoxyadenosine nuclosidase
   5-Deoxyadenosine + H2O => 5-deoxyribose + Adenine  (cytosol)

3. acetylornithine transaminase, EC 2.6.1.11
   N(2)-acetyl-L-ornithine + 2-Oxoglutarate <=> 2-acetamido-5-oxopentanoate + L-glutamate  (cytosol)
   Genes: 984219.3.512_7.peg

4. glutamate 5-kinase, EC 2.7.2.11
   ATP + L-glutamate => ADP + L-Glutamate 5-phosphate  (cytosol)
   Genes: 984219.3.4536.peg

5. Glutamate-5-semialdehyde dehydrogenase, reversible, EC 1.2.1.41
   L-Glutamate 5-phosphate + H+ + NADPH <=> L-Glutamate 5-semialdehyde + NADP+ + phosphate  (cytosol)
   Genes: 984219.3.4535.peg

6. ornithine transacetylase, EC 2.3.1.35
   N(2)-acetyl-L-ornithine + L-glutamate <=> N-acetyl-L-glutamate(2-) + Ornithine  (cytosol)
   Genes: 984219.3.511.peg

7. acetylglutamate kinase, EC 2.7.2.8
   N-acetyl-L-glutamate(2-) + ATP => N-acetyl-L-gamma-glutamyl phosphate(3-) + ADP  (cytosol)
   Genes: (SEEE4647_RS26865 or WP_001068659.1) or (SEEE4647_RS26865 or WP_001068659.1)

8. L-Arginine:glycine amidinotransferase
   4-Aminobutanoate + L-arginine <=> 4-Guanidinobutanoate + Ornithine  (cytosol)
   Genes: SEEE4647_RS26805 or SEEE4647_RS28640 or WP_000130175.1 or SEEE4647_RS29510

9. 4-Guanidinobutanoate amidinohydrolase
   4-Guanidinobutanoate + H2O <=> 4-Aminobutanoate + Urea  (cytosol)
   Genes: SEEE4647_RS39155 or WP_001180689.1

10. Adenosylmethionine Decarboxylase, EC 4.1.1.50
   S-Adenosyl-L-methionine + H+ => S-Adenosylmethioninamine + CO2  (cytosol)
   Genes: SEEE4647_RS30115

11. allophanate hydrolase, EC 3.5.1.54
   Allophanate + H2O + 3 H+ => 2 CO2 + 2 Ammonium  (cytosol)
   Genes: SEEE4647_RS41305 and SEEE4647_RS41310

12. amidase, EC 3.5.1.4
   4-Guanidinobutanamide + H2O => 4-Guanidinobutanoate + Ammonium  (cytosol)
   Genes: SEEE4647_RS45410 or SEEE4647_RS40890

13. amidase, EC 3.5.1.4
   H2O + 2-Phenylacetamide => Ammonium + phenylacetate  (cytosol)
   Genes: SEEE4647_RS45410 or SEEE4647_RS40890

14. amidase, EC 3.5.1.4
   Acetamide + H2O => Acetate + Ammonium  (cytosol)
   Genes: SEEE4647_RS40890 or SEEE4647_RS45410

15. amidase, EC 3.5.1.4
   Acrylamide + H2O => acrylate + Ammonium  (cytosol)
   Genes: SEEE4647_RS40890 or SEEE4647_RS45410

16. Arginine deiminase, EC 3.5.3.6
   L-arginine + H2O => L-citrulline + Ammonium  (cytosol)
   Genes: (SEEE4647_RS35080 or WP_000410844.1) or (WP_000410844.1 or SEEE4647_RS35080)

17. arginine decarboxylase, EC 4.1.1.19
   L-arginine + H+ => agmatinium(2+) + CO2  (cytosol)
   Genes: SEEE4647_RS35805 or SEEE4647_RS34340 or (WP_001278580.1 or WP_000978691.1)

18. agmatinase, EC 3.5.3.11
   agmatinium(2+) + H2O => Putrescine + Urea  (cytosol)
   Genes: SEEE4647_RS34385 or WP_000105553.1

19. Spermidine:putrescine 4-aminobutyltransferase
   Putrescine + Spermidine <=> trimethylenediaminium + Homospermidine  (cytosol)
   Genes: SEEE4647_RS31110 or WP_000197216.1 or SEEE4647_RS26745

20. Putrescine:putrescine 4-aminobutyltransferase (ammonia-forming)
   2 Putrescine <=> Homospermidine + Ammonium  (cytosol)
   Genes: WP_000197216.1 or SEEE4647_RS31110 or SEEE4647_RS26745

21. Putrescine Transaminase, EC 2.6.1.29
   2-Oxoglutarate + Putrescine => 4-Aminobutanal + L-glutamate  (cytosol)
   Genes: WP_000581213.1 or SEEE4647_RS39705

22. Arginine racemase
   L-arginine <=> D-arginine  (cytosol)
   Genes: SEEE4647_RS36745 or SEEE4647_RS25865

23. Arginine succinyltransferase, EC 2.3.1.109
   L-arginine + Succinyl-CoA => CoA + H+ + N2-Succinyl-L-arginine  (cytosol)
   Genes: WP_001263889.1 or SEEE4647_RS30735

24. Succinylarginine dihydrolase, EC 2.6.1.69
   2 H2O + 2 H+ + N2-Succinyl-L-arginine => CO2 + 2 Ammonium + N2-Succinyl-L-ornithine  (cytosol)
   Genes: (WP_000123938.1 or SEEE4647_RS30725) or (SEEE4647_RS35080 or WP_000410844.1)

25. Succinylornithine transaminase, EC 2.6.1.81
   2-Oxoglutarate + N2-Succinyl-L-ornithine => L-glutamate + N2-Succinyl-L-glutamate 5-semialdehyde  (cytosol)
   Genes: SEEE4647_RS30740

26. Succinylglutamic semialdehyde dehydrogenase, EC 1.2.1.71
   H2O + NAD+ + N2-Succinyl-L-glutamate 5-semialdehyde => 2 H+ + NADH + N2-Succinyl-L-glutamate  (cytosol)
   Genes: SEEE4647_RS30730

27. Succinylglutamate desuccinylase, EC 3.5.1.96
   H2O + N2-Succinyl-L-glutamate => L-glutamate + Succinate  (cytosol)
   Genes: (SEEE4647_RS30720 or WP_000368441.1) or (SEEE4647_RS30720 or WP_000368441.1)

28. Carbamate kinase, EC 2.7.2.2
   ATP + CO2 + Ammonium <=> ADP + Carbamoyl phosphate + 2 H+  (cytosol)
   Genes: WP_000428751.1 or SEEE4647_RS35085 or SEEE4647_RS44335 or WP_000855344.1

29. N-acetylornithine carbamoyltransferase, EC 2.1.3.9
   N(2)-acetyl-L-ornithine + Carbamoyl phosphate => N-Acetyl-L-citrulline + phosphate  (cytosol)
   Genes: WP_000087335.1 or WP_000098652.1 or SEEE4647_RS34395 or WP_000593035.1 or SEEE4647_RS29505

30. Creatinine iminohydrolase
   creatinine + H2O + H+ <=> N-Methylhydantoin + Ammonium  (cytosol)
   Genes: WP_001176284.1 or SEEE4647_RS41780

31. Diamine oxidase
   1,5-Diaminopentane + H2O + O2 => 5-Aminopentanal + Hydrogen peroxide + Ammonium  (cytosol)
   Genes: WP_001094307.1

32. L-Erythro-4-Hydroxyglutamate:2-Oxoglutarate Aminotransferase, EC 2.6.1.1
   2-Oxoglutarate + erythro-4-hydroxy-L-glutamate(1-) => 4-hydroxy-2-oxoglutarate(2-) + L-glutamate  (cytosol)
   Genes: SEEE4647_RS33315 or SEEE4647_RS26780 or WP_000462653.1

33. 2-dehydro-3-deoxy-phosphogluconate aldolase, EC 4.1.2.14
   4-hydroxy-2-oxoglutarate(2-) <=> glyoxylate + Pyruvate  (cytosol)
   Genes: (SEEE4647_RS28325 and (SEEE4647_RS35175 or SEEE4647_RS28325 or SEEE4647_RS32185)) or (SEEE4647_RS32185 or SEEE4647_RS28325 or SEEE4647_RS35175)

34. gamma-glutamyl-gamma aminobutyric acid dehydrogenase, EC 1.2.1.-
   gamma-glutamyl-gamma-butyraldehyde + H2O + NADP+ <=> gamma-glutamyl-gamma aminobutyric acid + 2 H+ + NADPH  (cytosol)
   Genes: WP_000799940.1 or SEEE4647_RS31535 or WP_001289141.1

35. Gamma-glutamyl-gamma aminobutyric acid dehydrogenase, NAD, EC 1.2.1.-
   gamma-glutamyl-gamma-butyraldehyde + H2O + NAD+ <=> gamma-glutamyl-gamma aminobutyric acid + 2 H+ + NADH  (cytosol)
   Genes: WP_000799940.1 or WP_001289141.1 or SEEE4647_RS31535

36. S-Adenosyl-L-methionine:[myelin-basic-protein]-arginine N-omega methyltransferase
   S-Adenosyl-L-methionine + [Myeline basic protein] L-arginine <=> S-Adenosyl-L-homocysteine + H+ + [Myeline basic protein] N(omega)-methyl-L-arginine  (cytosol)
   Genes: WP_000095957.1

37. N-Methylputrescine Hydrolase
   H2O + N-methylputrescinium(2+) + O2 => 4-Methylaminobutanal + Hydrogen peroxide + Ammonium  (cytosol)
   Genes: WP_001094307.1

38. methylthioadenosine nucleosidase, EC 3.2.2.16
   5-Methylthioadenosine + H2O => 5-Methylthio-D-ribose + Adenine  (cytosol)
   Genes: SEEE4647_RS30325 and SEEE4647_RS30325

39. L-ProlineNADP+ 5-oxidoreductase, EC 1.5.1.2
   NADP+ + L-proline <=> 1-Pyrroline-5-carboxylate + 2 H+ + NADPH  (cytosol)
   Genes: WP_000412192.1 or SEEE4647_RS45030

40. L-ProlineNAD+ 5-Oxidoreductase, EC 1.5.1.2, 1.5.99.8
   NAD+ + L-proline => 1-Pyrroline-5-carboxylate + 2 H+ + NADH  (cytosol)
   Genes: SEEE4647_RS45030 or WP_000412192.1

41. Proline Dehydrogenase, EC 1.5.-.-, 1.5.99.8
   FAD + L-proline => 1-Pyrroline-5-carboxylate + FADH2 + H+  (cytosol)
   Genes: SEEE4647_RS47380 or SEEE4647_RS42025

42. Proline dehydrogenase (trans-4-Hydroxy-L-proline), EC 1.5.99.8
   trans-4-hydroxy-L-proline + FAD <=> L-1-Pyrroline-3-hydroxy-5-carboxylate + FADH2 + H+  (cytosol)
   Genes: SEEE4647_RS42025 or SEEE4647_RS47380

43. Glutathionylspermidine amidase, EC 3.5.1.78
   Glutathionylspermidine + H2O => Reduced glutathione + Spermidine  (cytosol)
   Genes: SEEE4647_RS34085

44. Glutathionylspermidine synthetase, EC 6.3.1.8
   ATP + Reduced glutathione + Spermidine => ADP + Glutathionylspermidine + H+ + phosphate  (cytosol)
   Genes: WP_000442833.1 or SEEE4647_RS34085

45. Spermidine acetyltransferase, EC 2.3.1.57
   Acetyl-CoA + Spermidine => N(1)-acetylspermidinium(2+) + CoA + H+  (cytosol)
   Genes: WP_000199997.1 or SEEE4647_RS45660

46. Spermidine acetyltransferase (N8), EC 2.3.1.57, 2.6.1.29
   Acetyl-CoA + Spermidine => CoA + H+ + N(8)-acetylspermidinium(2+)  (cytosol)
   Genes: WP_000199997.1 or SEEE4647_RS45660

Genes: SEEE4647_RS44880, SEEE4647_RS39155, WP_001180689.1, SEEE4647_RS26865, WP_001068659.1, WP_000087335.1, WP_000098652.1, SEEE4647_RS34395, WP_000593035.1, SEEE4647_RS29505, 984219.3.512_7.peg, SEEE4647_RS30115, SEEE4647_RS34385, WP_000105553.1, SEEE4647_RS41305, SEEE4647_RS41310, SEEE4647_RS45410, SEEE4647_RS40890, SEEE4647_RS26805, SEEE4647_RS28640, WP_000130175.1, SEEE4647_RS29510, SEEE4647_RS35080, WP_000410844.1, SEEE4647_RS35805, SEEE4647_RS34340, WP_001278580.1, WP_000978691.1, SEEE4647_RS36745, SEEE4647_RS25865, WP_001263889.1, SEEE4647_RS30735, WP_000428751.1, SEEE4647_RS35085, SEEE4647_RS44335, WP_000855344.1, WP_001176284.1, SEEE4647_RS41780, WP_001094307.1, SEEE4647_RS28325, SEEE4647_RS35175, SEEE4647_RS32185, SEEE4647_RS33315, SEEE4647_RS26780, WP_000462653.1, 984219.3.4535.peg, WP_000799940.1, SEEE4647_RS31535, WP_001289141.1, 984219.3.4536.peg, SEEE4647_RS34085, WP_000442833.1, WP_000095957.1, SEEE4647_RS30325, 984219.3.511.peg, WP_000412192.1, SEEE4647_RS45030, SEEE4647_RS47380, SEEE4647_RS42025, SEEE4647_RS31110, WP_000197216.1, SEEE4647_RS26745, WP_000581213.1, SEEE4647_RS39705, WP_000123938.1, SEEE4647_RS30725, SEEE4647_RS30720, WP_000368441.1, SEEE4647_RS30730, SEEE4647_RS30740, WP_000199997.1, SEEE4647_RS45660

Subsystem: Arginine and proline metabolism